blankName (saracardoso/Metabolic_Models): Transport reactions (part 1 of 20)
Organism: Homo sapiens
4034 reactions and 586 genes.

1. MAR07294
   glucosyl-(alpha-D-mannosyl)6-beta-D-mannosyl-diacetylchitobiosyl-L-asparagine (protein) [endoplasmic reticulum] -> glucosyl-(alpha-D-mannosyl)6-beta-D-mannosyl-diacetylchitobiosyl-L-asparagine (protein) [Golgi apparatus]

2. MAR07295
   (alpha-D-Glucosyl)3-(alpha-D-mannosyl)8-beta-D-mannosyl-diacetylchitobiosyl-L-asparagine (protein) [endoplasmic reticulum] -> (alpha-D-Glucosyl)3-(alpha-D-mannosyl)8-beta-D-mannosyl-diacetylchitobiosyl-L-asparagine (protein) [Golgi apparatus] Closed in the default model.

3. MAR07296
   (alpha-D-Glucosyl)2-(alpha-D-mannosyl)8-beta-D-mannosyl-diacetylchitobiosyl-L-asparagine (protein) [endoplasmic reticulum] -> (alpha-D-Glucosyl)2-(alpha-D-mannosyl)8-beta-D-mannosyl-diacetylchitobiosyl-L-asparagine (protein) [Golgi apparatus] Closed in the default model.

4. MAR07297
   (alpha-D-Glucosyl)-(alpha-D-mannosyl)8-beta-D-mannosyl-diacetylchitobiosyl-L-asparagine (protein) [endoplasmic reticulum] -> (alpha-D-Glucosyl)-(alpha-D-mannosyl)8-beta-D-mannosyl-diacetylchitobiosyl-L-asparagine (protein) [Golgi apparatus] Closed in the default model.

5. MAR07298
   glucosyl-(alpha-D-mannosyl)7-beta-D-mannosyl-diacetylchitobiosyl-L-asparagine, isoform B (protein) [endoplasmic reticulum] -> glucosyl-(alpha-D-mannosyl)7-beta-D-mannosyl-diacetylchitobiosyl-L-asparagine, isoform B (protein) [Golgi apparatus] Closed in the default model.

6. MAR07299
   glucosyl-(alpha-D-mannosyl)7-beta-D-mannosyl-diacetylchitobiosyl-L-asparagine, isoform C (protein) [endoplasmic reticulum] -> glucosyl-(alpha-D-mannosyl)7-beta-D-mannosyl-diacetylchitobiosyl-L-asparagine, isoform C (protein) [Golgi apparatus] Closed in the default model.

7. MAR07300
   (alpha-D-mannosyl)7-beta-D-mannosyl-diacetylchitobiosyl-L-asparagine, isoform B (protein) [endoplasmic reticulum] -> (alpha-D-mannosyl)7-beta-D-mannosyl-diacetylchitobiosyl-L-asparagine, isoform B (protein) [Golgi apparatus] Closed in the default model.

8. MAR02514
   (4Z,7Z,10Z,13Z,16Z,19Z)-docosahexaenoyl-CoA [cytosol] <-> (4Z,7Z,10Z,13Z,16Z,19Z)-docosahexaenoyl-CoA [peroxisome]

9. MAR02412
   (4Z,7Z,10Z,13Z,16Z)-docosapentaenoyl-CoA [cytosol] <-> (4Z,7Z,10Z,13Z,16Z)-docosapentaenoyl-CoA [peroxisome]

10. MAR03106
   acetyl-CoA [cytosol] <-> acetyl-CoA [peroxisome]

11. MAR03481
   phytanoyl-CoA [cytosol] <-> phytanoyl-CoA [peroxisome]
   Genes: SCP2

12. MAR03517
   4(R),8-dimethyl-nonanoyl-CoA [cytosol] <-> 4(R),8-dimethyl-nonanoyl-CoA [peroxisome]

13. MAR01619, EC 6.2.1.7
   3alpha,7alpha,12alpha-trihydroxy-5beta-cholestanate [cytosol] <-> 3alpha,7alpha,12alpha-trihydroxy-5beta-cholestanate [endoplasmic reticulum]
   Genes: SLC27A5 or SLC27A2
   Evidence: PMID 12543708

14. MAR01620, EC 6.2.1.7
   3alpha,7alpha,12alpha-trihydroxy-5beta-cholestanate [cytosol] <-> 3alpha,7alpha,12alpha-trihydroxy-5beta-cholestanate [mitochondria]
   Genes: SLC27A5 or SLC27A2
   Evidence: PMID 12543708

15. Lipid, Flip-Flop Intracellular Transport, EC 2.3.1.21
   3alpha,7alpha,12alpha-trihydroxy-5beta-cholestanate [mitochondria] <-> 3alpha,7alpha,12alpha-trihydroxy-5beta-cholestanate [peroxisome]
   Evidence: PMID 12840657

16. MAR01622
   3alpha,7alpha,12alpha-trihydroxy-5beta-cholestanate [cytosol] + ATP [cytosol] + H2O [cytosol] -> 3alpha,7alpha,12alpha-trihydroxy-5beta-cholestanate [peroxisome] + ADP [cytosol] + H+ [cytosol] + Pi [cytosol]
   Genes: ABCD3
   Evidence: PMID 17173541

17. MAR01623
   3alpha,7alpha,12alpha-trihydroxy-5beta-cholestanate [cytosol] -> 3alpha,7alpha,12alpha-trihydroxy-5beta-cholestanate [peroxisome] Closed in the default model.

18. MAR01629, EC 1.14.13.95
   25(R)THCA-CoA [cytosol] <-> 25(R)THCA-CoA [peroxisome]
   Genes: CYP8B1
   Evidence: PMID 12543708

19. MAR01630, EC 1.14.13.95
   25(R)THCA-CoA [cytosol] <-> 25(R)THCA-CoA [mitochondria]
   Genes: CYP8B1
   Evidence: PMID 12543708

20. MAR01631, EC 1.14.13.95
   25(R)THCA-CoA [cytosol] <-> 25(R)THCA-CoA [endoplasmic reticulum]
   Genes: CYP8B1
   Evidence: PMID 12543708

21. Postulated Transport Reaction
   25(R)THCA-CoA [endoplasmic reticulum] + ATP [endoplasmic reticulum] + H2O [endoplasmic reticulum] -> 25(R)THCA-CoA [peroxisome] + ADP [endoplasmic reticulum] + H+ [endoplasmic reticulum] + Pi [endoplasmic reticulum]
   Evidence: PMID 12543708, 17034878 Closed in the default model.

22. MAR01665, EC 6.2.1.7
   cholate [peroxisome] -> cholate [cytosol]
   Genes: SLC27A5 or SLC27A2
   Evidence: PMID 12543708

23. MAR01850
   cholate [cytosol] -> cholate [endoplasmic reticulum]
   Evidence: PMID 15975683 Closed in the default model.

24. MAR08658
   ATP [cytosol] + cholate [cytosol] + H2O [cytosol] -> ADP [cytosol] + cholate [extracellular] + H+ [cytosol] + Pi [cytosol]
   Genes: ABCB11 or ABCC3

25. MAR08659
   cholate [extracellular] + HCO3- [cytosol] -> cholate [cytosol] + HCO3- [extracellular]
   Genes: SLCO1A2 or SLCO1B3 or SLCO1B1 Closed in the default model.

26. MAR01903
   HCO3- [cytosol] + serotonin [extracellular] + S-glutathionyl-ethacrynic acid [cytosol] <-> HCO3- [extracellular] + serotonin [cytosol] + S-glutathionyl-ethacrynic acid [extracellular]
   Genes: SLC7A9 or SLCO1A2 or SLCO1B3
   Evidence: PMID 14579113

27. MAR06062
   glycolithocholate [extracellular] + GSH [cytosol] + HCO3- [cytosol] <-> glycolithocholate [cytosol] + GSH [extracellular] + HCO3- [extracellular]
   Genes: SLCO1A2 and SLCO1B3
   Evidence: PMID 11076394, 11076396, 14579113

28. MAR06064
   GSH [cytosol] + HCO3- [cytosol] + tauroursodeoxycholate [extracellular] <-> GSH [extracellular] + HCO3- [extracellular] + tauroursodeoxycholate [cytosol]
   Genes: SLCO1A2 and SLCO1B3
   Evidence: PMID 11076394, 11076396, 14579113

29. MAR06065
   glycoursodeoxycholate [extracellular] + GSH [cytosol] + HCO3- [cytosol] <-> glycoursodeoxycholate [cytosol] + GSH [extracellular] + HCO3- [extracellular]
   Genes: SLCO1A2 and SLCO1B3
   Evidence: PMID 11076394, 11076396, 14579113

30. MAR06067
   GSH [cytosol] + HCO3- [cytosol] + sulfotaurolithocholate [extracellular] <-> GSH [extracellular] + HCO3- [extracellular] + sulfotaurolithocholate [cytosol]
   Genes: SLCO1A2 and SLCO1B3
   Evidence: PMID 11076394, 11076396, 14579113

31. MAR06100
   GSH [cytosol] + HCO3- [cytosol] + reverse triiodthyronine [extracellular] <-> GSH [extracellular] + HCO3- [extracellular] + reverse triiodthyronine [cytosol]
   Genes: SLCO1A2 and SLCO1B3
   Evidence: PMID 11076394, 11076396, 14579113

32. MAR06217
   dopamine [extracellular] + GSH [cytosol] + HCO3- [cytosol] <-> dopamine [cytosol] + GSH [extracellular] + HCO3- [extracellular]
   Genes: SLCO1A2 and SLCO1B3
   Evidence: PMID 14579113

33. MAR06732
   dopamine [cytosol] -> dopamine [extracellular]
   Genes: SLC22A2 or SLC22A3 or SLC29A4 or SLC22A1
   Evidence: PMID 12883891 Closed in the default model.

34. MAR01907
   dopamine [extracellular] + glutathionyl-leukotriene C4 [cytosol] + HCO3- [cytosol] -> dopamine [cytosol] + glutathionyl-leukotriene C4 [extracellular] + HCO3- [extracellular]
   Genes: SLC7A9 or SLCO1A2 or SLCO1B3
   Evidence: PMID 14579113 Closed in the default model.

35. MAR07636
   2 ATP [cytosol] + 3 dopamine [cytosol] + 2 H2O [cytosol] -> 2 ADP [cytosol] + 3 dopamine [extracellular] + 2 H+ [cytosol] + 2 Pi [cytosol]
   Genes: SLC18A1 or SLC18A2 Closed in the default model.

36. MAR01908
   dopamine [extracellular] + HCO3- [cytosol] + S-glutathionyl-2-4-dinitrobenzene [cytosol] -> dopamine [cytosol] + HCO3- [extracellular] + S-glutathionyl-2-4-dinitrobenzene [extracellular]
   Genes: SLC7A9 or SLCO1A2 or SLCO1B3
   Evidence: PMID 14579113 Closed in the default model.

37. Secretion of Dopamine via Secretory Vesicle (ATP Driven), EC 2.1.1.6
   ATP [cytosol] + dopamine [cytosol] + H2O [cytosol] -> ADP [cytosol] + dopamine [extracellular] + H+ [cytosol] + Pi [cytosol]
   Genes: SLC18A1 or SLC18A2
   Evidence: PMID 12827358, 15383652 Closed in the default model.

38. MAR01909
   dopamine [extracellular] + HCO3- [cytosol] + S-glutathionyl-ethacrynic acid [cytosol] -> dopamine [cytosol] + HCO3- [extracellular] + S-glutathionyl-ethacrynic acid [extracellular]
   Genes: SLC7A9 or SLCO1A2 or SLCO1B3
   Evidence: PMID 14579113 Closed in the default model.

39. MAR06069
   HCO3- [cytosol] + lithocholate [extracellular] + S-glutathionyl-2-4-dinitrobenzene [cytosol] <-> HCO3- [extracellular] + lithocholate [cytosol] + S-glutathionyl-2-4-dinitrobenzene [extracellular]
   Genes: SLCO1A2 and SLCO1B3
   Evidence: PMID 11076394, 11076396, 14579113

40. MAR06072
   HCO3- [cytosol] + S-glutathionyl-2-4-dinitrobenzene [cytosol] + taurolithocholate [extracellular] <-> HCO3- [extracellular] + S-glutathionyl-2-4-dinitrobenzene [extracellular] + taurolithocholate [cytosol]
   Genes: SLCO1A2 and SLCO1B3
   Evidence: PMID 11076394, 11076396, 14579113

41. MAR06088
   HCO3- [cytosol] + S-glutathionyl-ethacrynic acid [cytosol] + sulfoglycolithocholate [extracellular] <-> HCO3- [extracellular] + S-glutathionyl-ethacrynic acid [extracellular] + sulfoglycolithocholate [cytosol]
   Genes: SLCO1A2 and SLCO1B3
   Evidence: PMID 11076394, 11076396, 14579113

42. MAR06108
   bilirubin [extracellular] + glutathionyl-leukotriene C4 [cytosol] + HCO3- [cytosol] <-> bilirubin [cytosol] + glutathionyl-leukotriene C4 [extracellular] + HCO3- [extracellular]
   Genes: SLCO1A2 and SLCO1B3
   Evidence: PMID 14579113, 11076396

43. MAR06109
   bilirubin [extracellular] + HCO3- [cytosol] + S-glutathionyl-2-4-dinitrobenzene [cytosol] <-> bilirubin [cytosol] + HCO3- [extracellular] + S-glutathionyl-2-4-dinitrobenzene [extracellular]
   Genes: SLCO1A2 and SLCO1B3
   Evidence: PMID 14579113, 11076396

44. MAR04765
   bilirubin [cytosol] <-> bilirubin [endoplasmic reticulum]
   Evidence: PMID 12883891, 12856180, 11023036, 1554704, 18021224, 4553030, 793184, 8725559, 8781017, 12739169

45. MAR05004
   bilirubin [cytosol] + Na+ [cytosol] -> bilirubin [endoplasmic reticulum] + Na+ [endoplasmic reticulum]
   Genes: CP
   Evidence: PMID 11023036, 1554704, 18021224, 4553030, 8725559 Closed in the default model.

46. MAR06112
   HCO3- [cytosol] + S-glutathionyl-2-4-dinitrobenzene [cytosol] + thyroxine [extracellular] <-> HCO3- [extracellular] + S-glutathionyl-2-4-dinitrobenzene [extracellular] + thyroxine [cytosol]
   Genes: SLCO1A2 and SLCO1B3
   Evidence: PMID 14579113, 11076396

47. MAR06116
   HCO3- [cytosol] + S-glutathionyl-ethacrynic acid [cytosol] + triiodothyronine [extracellular] <-> HCO3- [extracellular] + S-glutathionyl-ethacrynic acid [extracellular] + triiodothyronine [cytosol]
   Genes: SLCO1A2 and SLCO1B3
   Evidence: PMID 14579113, 11076396

48. MAR06130
   estrone 3-sulfate [extracellular] + glutathionyl-leukotriene C4 [cytosol] + HCO3- [cytosol] <-> estrone 3-sulfate [cytosol] + glutathionyl-leukotriene C4 [extracellular] + HCO3- [extracellular]
   Genes: SLCO1B1
   Evidence: PMID 14579113, 11076396

49. MAR07944
   estrone 3-sulfate [cytosol] -> estrone 3-sulfate [endoplasmic reticulum] Closed in the default model.

50. Estrone-Sulphate Transport by ABCa11
   ATP [cytosol] + estrone 3-sulfate [cytosol] + H2O [cytosol] -> ADP [cytosol] + estrone 3-sulfate [extracellular] + H+ [cytosol] + Pi [cytosol]
   Genes: ABCC11 Closed in the default model.

51. MAR06129
   estrone 3-sulfate [extracellular] + HCO3- [cytosol] -> estrone 3-sulfate [cytosol] + HCO3- [extracellular]
   Genes: SLCO1A2 or SLCO4A1 or SLCO1B3 or SLCO1B1 or SLCO2B1 or SLCO1C1 or SLCO3A1 Closed in the default model.

52. MAR06133
   dehydroepiandrosterone sulfate [extracellular] + glutathionyl-leukotriene C4 [cytosol] + HCO3- [cytosol] <-> dehydroepiandrosterone sulfate [cytosol] + glutathionyl-leukotriene C4 [extracellular] + HCO3- [extracellular]
   Genes: SLCO1B1
   Evidence: PMID 14579113, 11076396

53. MAR07951
   dehydroepiandrosterone sulfate [cytosol] -> dehydroepiandrosterone sulfate [endoplasmic reticulum] Closed in the default model.

54. Dhea Transport by ABCa11
   ATP [cytosol] + dehydroepiandrosterone sulfate [cytosol] + H2O [cytosol] -> ADP [cytosol] + dehydroepiandrosterone sulfate [extracellular] + H+ [cytosol] + Pi [cytosol]
   Genes: ABCC11 Closed in the default model.

55. MAR06134
   dehydroepiandrosterone sulfate [extracellular] + HCO3- [cytosol] + S-glutathionyl-2-4-dinitrobenzene [cytosol] -> dehydroepiandrosterone sulfate [cytosol] + HCO3- [extracellular] + S-glutathionyl-2-4-dinitrobenzene [extracellular]
   Genes: SLCO1B1
   Evidence: PMID 14579113, 11076396 Closed in the default model.

56. MAR06137
   bilirubin-bisglucuronoside [extracellular] + HCO3- [cytosol] + S-glutathionyl-2-4-dinitrobenzene [cytosol] <-> bilirubin-bisglucuronoside [cytosol] + HCO3- [extracellular] + S-glutathionyl-2-4-dinitrobenzene [extracellular]
   Genes: SLCO1B1
   Evidence: PMID 14579113, 11076396

57. MAR06250
   bilirubin-bisglucuronoside [cytosol] -> bilirubin-bisglucuronoside [extracellular]
   Genes: SLC22A10
   Evidence: PMID 12883891, 12856180, 11023036, 1554704, 18021224, 4553030, 793184, 8725559, 8781017, 12739169 Closed in the default model.

58. MAR06104
   bilirubin-bisglucuronoside [extracellular] + GSH [cytosol] + HCO3- [cytosol] -> bilirubin-bisglucuronoside [cytosol] + GSH [extracellular] + HCO3- [extracellular]
   Genes: SLCO1B1
   Evidence: PMID 11076394, 11076396, 14579113 Closed in the default model.

59. Glucuronidated Compound Transport
   bilirubin-bisglucuronoside [cytosol] <-> bilirubin-bisglucuronoside [endoplasmic reticulum]

60. MAR01895
   ATP [endoplasmic reticulum] + bilirubin-bisglucuronoside [endoplasmic reticulum] + H2O [endoplasmic reticulum] -> ADP [endoplasmic reticulum] + bilirubin-bisglucuronoside [extracellular] + H+ [endoplasmic reticulum] + Pi [endoplasmic reticulum]
   Genes: ABCC2 or ABCC1 or ABCC3
   Evidence: PMID 16983557, 16847695 Closed in the default model.

61. MAR06136
   bilirubin-bisglucuronoside [extracellular] + glutathionyl-leukotriene C4 [cytosol] + HCO3- [cytosol] -> bilirubin-bisglucuronoside [cytosol] + glutathionyl-leukotriene C4 [extracellular] + HCO3- [extracellular]
   Genes: SLCO1B1
   Evidence: PMID 14579113, 11076396 Closed in the default model.

62. MAR06142
   20-hydroxy-arachidonate [cytosol] + glutathionyl-leukotriene C4 [extracellular] + HCO3- [extracellular] -> 20-hydroxy-arachidonate [extracellular] + glutathionyl-leukotriene C4 [cytosol] + HCO3- [cytosol]
   Genes: SLCO1B1
   Evidence: PMID 14579113, 11076396 Closed in the default model.

63. MAR06220
   20-hydroxy-arachidonate [cytosol] + GSH [extracellular] + HCO3- [extracellular] <-> 20-hydroxy-arachidonate [extracellular] + GSH [cytosol] + HCO3- [cytosol]
   Genes: SLCO2A1
   Evidence: PMID 11076394, 11076396, 14579113

64. MAR06252
   20-hydroxy-arachidonate [cytosol] <-> 20-hydroxy-arachidonate [extracellular]
   Evidence: PMID 12883891, 12856180, 11023036, 1554704, 18021224, 4553030, 793184, 8725559, 8781017, 12739169

65. MAR08771
   ATP [cytosol] + GSH [cytosol] + H2O [cytosol] -> ADP [cytosol] + GSH [mitochondria] + H+ [cytosol] + Pi [cytosol] Closed in the default model.

66. MAR06391
   AKG [cytosol] + GSH [mitochondria] <-> AKG [mitochondria] + GSH [cytosol]
   Genes: SLC25A11
   Evidence: PMID 15845418

67. MAR08022
   AKG [cytosol] + L-2-aminoadipate [mitochondria] <-> AKG [mitochondria] + L-2-aminoadipate [cytosol]
   Genes: SLC25A21

68. MAR04237
   2-oxoadipate [cytosol] + AKG [mitochondria] -> 2-oxoadipate [mitochondria] + AKG [cytosol]
   Genes: SLC25A21
   Evidence: PMID 14598172 Closed in the default model.

69. MAR06014
   AKG [cytosol] + pyruvate [extracellular] <-> AKG [extracellular] + pyruvate [cytosol]
   Genes: SLC16A8 or SLC16A6 or SLC16A7 or SLC16A3 or SLC16A1 or SLC16A4 or SLC16A5
   Evidence: PMID 12739169

70. MAR04933
   AKG [extracellular] + Na+ [extracellular] -> AKG [cytosol] + Na+ [cytosol]
   Genes: SLC25A19
   Evidence: PMID 11287335, 11327718

71. MAR06022
   acetate [extracellular] + AKG [cytosol] -> acetate [cytosol] + AKG [extracellular]
   Genes: SLC16A8 or SLC16A6 or SLC16A7 or SLC16A3 or SLC16A1 or SLC16A4 or SLC16A5
   Evidence: PMID 12739169 Closed in the default model.

72. MAR06001
   acetate [cytosol] + acetoacetate [extracellular] -> acetate [extracellular] + acetoacetate [cytosol]
   Genes: SLC16A8 or SLC16A6 or SLC16A7 or SLC16A3 or SLC16A1 or SLC16A4 or SLC16A5
   Evidence: PMID 12739169 Closed in the default model.

73. MAR04934
   acetate [extracellular] + Na+ [extracellular] -> acetate [cytosol] + Na+ [cytosol]
   Evidence: PMID 12107270, 12739169, 12829793, 17245649, 18375207, 8476015, 8557697, 9786900 Closed in the default model.

74. MAR06015
   acetate [cytosol] + pyruvate [extracellular] -> acetate [extracellular] + pyruvate [cytosol]
   Genes: SLC16A8 or SLC16A6 or SLC16A7 or SLC16A3 or SLC16A1 or SLC16A4 or SLC16A5
   Evidence: PMID 12739169 Closed in the default model.

75. MAR04935
   acetate [extracellular] + H+ [extracellular] -> acetate [cytosol] + H+ [cytosol]
   Genes: SLC16A8 or SLC16A6 or SLC16A7 or SLC16A3 or SLC16A1 or SLC16A4 or SLC16A5
   Evidence: PMID 12107270, 12739169, 12829793, 17173541, 17245649, 18305372, 18375207, 8476015, 8557697, 9651205, 9786900 Closed in the default model.

76. MAR06031
   acetate [cytosol] + formate [extracellular] -> acetate [extracellular] + formate [cytosol]
   Genes: SLC16A8 or SLC16A6 or SLC16A7 or SLC16A3 or SLC16A1 or SLC16A4 or SLC16A5
   Evidence: PMID 12739169 Closed in the default model.

77. MAR06008
   2-hydroxybutyrate [cytosol] + acetate [extracellular] -> 2-hydroxybutyrate [extracellular] + acetate [cytosol]
   Genes: SLC16A8 or SLC16A6 or SLC16A7 or SLC16A3 or SLC16A1 or SLC16A4 or SLC16A5
   Evidence: PMID 12739169 Closed in the default model.

78. MAR06054
   (R)-3-hydroxybutanoate [cytosol] + 2-hydroxybutyrate [extracellular] -> (R)-3-hydroxybutanoate [extracellular] + 2-hydroxybutyrate [cytosol]
   Genes: SLC16A8 or SLC16A6 or SLC16A7 or SLC16A3 or SLC16A1 or SLC16A4 or SLC16A5
   Evidence: PMID 12739169 Closed in the default model.

79. MAR05018
   (R)-3-hydroxybutanoate [extracellular] + H+ [extracellular] -> (R)-3-hydroxybutanoate [cytosol] + H+ [cytosol]
   Genes: SLC16A8 or SLC16A6 or SLC16A7 or SLC16A3 or SLC16A1 or SLC16A4 or SLC16A5
   Evidence: PMID 12739169, 18305372 Closed in the default model.

80. MAR06021
   (R)-3-hydroxybutanoate [cytosol] + pyruvate [extracellular] -> (R)-3-hydroxybutanoate [extracellular] + pyruvate [cytosol]
   Genes: SLC16A8 or SLC16A6 or SLC16A7 or SLC16A3 or SLC16A1 or SLC16A4 or SLC16A5
   Evidence: PMID 12739169 Closed in the default model.

81. MAR06029
   (R)-3-hydroxybutanoate [cytosol] + AKG [extracellular] <-> (R)-3-hydroxybutanoate [extracellular] + AKG [cytosol]
   Genes: SLC16A8 or SLC16A6 or SLC16A7 or SLC16A3 or SLC16A1 or SLC16A4 or SLC16A5
   Evidence: PMID 12739169

82. MAR06023
   AKG [cytosol] + formate [extracellular] -> AKG [extracellular] + formate [cytosol]
   Genes: SLC16A8 or SLC16A6 or SLC16A7 or SLC16A3 or SLC16A1 or SLC16A4 or SLC16A5
   Evidence: PMID 12739169 Closed in the default model.

83. MAR05992
   AKG [extracellular] + 3 Na+ [extracellular] -> AKG [cytosol] + 3 Na+ [cytosol]
   Genes: SLC13A3
   Evidence: PMID 12739168, 12915942 Closed in the default model.

84. MAR06024
   AKG [cytosol] + propanoate [extracellular] -> AKG [extracellular] + propanoate [cytosol]
   Genes: SLC16A8 or SLC16A6 or SLC16A7 or SLC16A3 or SLC16A1 or SLC16A4 or SLC16A5
   Evidence: PMID 12739169 Closed in the default model.

85. MAR06030
   2-hydroxybutyrate [cytosol] + AKG [extracellular] -> 2-hydroxybutyrate [extracellular] + AKG [cytosol]
   Genes: SLC16A8 or SLC16A6 or SLC16A7 or SLC16A3 or SLC16A1 or SLC16A4 or SLC16A5
   Evidence: PMID 12739169 Closed in the default model.

86. MAR08075
   2-hydroxybutyrate [extracellular] + H+ [extracellular] -> 2-hydroxybutyrate [cytosol] + H+ [cytosol]
   Genes: SLC16A7 or SLC16A3 or SLC16A1

87. MAR06006
   2-hydroxybutyrate [cytosol] + acetoacetate [extracellular] -> 2-hydroxybutyrate [extracellular] + acetoacetate [cytosol]
   Genes: SLC16A8 or SLC16A6 or SLC16A7 or SLC16A3 or SLC16A1 or SLC16A4 or SLC16A5
   Evidence: PMID 12739169 Closed in the default model.

88. MAR06000
   acetoacetate [cytosol] + pyruvate [extracellular] -> acetoacetate [extracellular] + pyruvate [cytosol]
   Genes: SLC16A8 or SLC16A6 or SLC16A7 or SLC16A3 or SLC16A1 or SLC16A4 or SLC16A5
   Evidence: PMID 12739169 Closed in the default model.

89. MAR04976
   acetoacetate [extracellular] + H+ [extracellular] -> acetoacetate [cytosol] + H+ [cytosol]
   Genes: SLC16A8 or SLC16A6 or SLC16A7 or SLC16A3 or SLC16A1 or SLC16A4 or SLC16A5
   Evidence: PMID 12107270, 12739169, 12829793, 17173541, 17245649, 18305372, 18375207, 8476015, 8557697, 9786900 Closed in the default model.

90. MAR06002
   acetoacetate [cytosol] + formate [extracellular] -> acetoacetate [extracellular] + formate [cytosol]
   Genes: SLC16A8 or SLC16A6 or SLC16A7 or SLC16A3 or SLC16A1 or SLC16A4 or SLC16A5
   Evidence: PMID 12739169 Closed in the default model.

91. MAR06004
   acetoacetate [extracellular] + L-lactate [cytosol] -> acetoacetate [cytosol] + L-lactate [extracellular]
   Genes: SLC16A8 or SLC16A6 or SLC16A7 or SLC16A3 or SLC16A1 or SLC16A4 or SLC16A5
   Evidence: PMID 12739169 Closed in the default model.

92. MAR06003
   acetoacetate [cytosol] + propanoate [extracellular] -> acetoacetate [extracellular] + propanoate [cytosol]
   Genes: SLC16A8 or SLC16A6 or SLC16A7 or SLC16A3 or SLC16A1 or SLC16A4 or SLC16A5
   Evidence: PMID 12739169 Closed in the default model.

93. MAR06025
   acetoacetate [extracellular] + AKG [cytosol] -> acetoacetate [cytosol] + AKG [extracellular]
   Genes: SLC16A8 or SLC16A6 or SLC16A7 or SLC16A3 or SLC16A1 or SLC16A4 or SLC16A5
   Evidence: PMID 12739169 Closed in the default model.

94. MAR06005
   acetoacetate [cytosol] + retinoate [extracellular] -> acetoacetate [extracellular] + retinoate [cytosol]
   Genes: SLC16A8 or SLC16A6 or SLC16A7 or SLC16A3 or SLC16A1 or SLC16A4 or SLC16A5
   Evidence: PMID 12739169 Closed in the default model.

95. MAR06046
   acetoacetate [cytosol] + butyrate [extracellular] <-> acetoacetate [extracellular] + butyrate [cytosol]
   Genes: SLC16A8 or SLC16A6 or SLC16A7 or SLC16A3 or SLC16A1 or SLC16A4 or SLC16A5
   Evidence: PMID 12739169

96. MAR06047
   (R)-3-hydroxybutanoate [cytosol] + acetoacetate [extracellular] -> (R)-3-hydroxybutanoate [extracellular] + acetoacetate [cytosol]
   Genes: SLC16A8 or SLC16A6 or SLC16A7 or SLC16A3 or SLC16A1 or SLC16A4 or SLC16A5
   Evidence: PMID 12739169 Closed in the default model.

97. MAR04977
   acetoacetate [cytosol] + H+ [cytosol] -> acetoacetate [mitochondria] + H+ [mitochondria]
   Genes: SLC16A1
   Evidence: PMID 12739169, 18305372

98. MAR05426
   acetoacetate [cytosol] + pyruvate [mitochondria] -> acetoacetate [mitochondria] + pyruvate [cytosol] Closed in the default model.

99. MAR06020
   pyruvate [cytosol] + retinoate [extracellular] -> pyruvate [extracellular] + retinoate [cytosol]
   Genes: SLC16A8 or SLC16A6 or SLC16A7 or SLC16A3 or SLC16A1 or SLC16A4 or SLC16A5
   Evidence: PMID 12739169 Closed in the default model.

100. MAR04928
   H+ [extracellular] + pyruvate [extracellular] -> H+ [cytosol] + pyruvate [cytosol]
   Genes: SLC16A8 or SLC16A6 or SLC16A7 or SLC16A3 or SLC16A1 or SLC16A4 or SLC16A5
   Evidence: PMID 12739169, 18305372 Closed in the default model.

101. MAR04926
   H+ [cytosol] + pyruvate [cytosol] -> H+ [mitochondria] + pyruvate [mitochondria]
   Genes: MPC1 or MPC2 or MPC1L
   Evidence: PMID 12739169, 18305372

102. MAR04930
   H+ [cytosol] + pyruvate [cytosol] <-> H+ [peroxisome] + pyruvate [peroxisome]
   Genes: SLC16A8 or SLC16A6 or SLC16A7 or SLC16A3 or SLC16A1 or SLC16A4 or SLC16A5
   Evidence: PMID 12739169, 18305372

103. MAR06007
   2-hydroxybutyrate [cytosol] + pyruvate [extracellular] -> 2-hydroxybutyrate [extracellular] + pyruvate [cytosol]
   Genes: SLC16A8 or SLC16A6 or SLC16A7 or SLC16A3 or SLC16A1 or SLC16A4 or SLC16A5
   Evidence: PMID 12739169 Closed in the default model.

104. MAR06016
   formate [cytosol] + pyruvate [extracellular] -> formate [extracellular] + pyruvate [cytosol]
   Genes: SLC16A8 or SLC16A6 or SLC16A7 or SLC16A3 or SLC16A1 or SLC16A4 or SLC16A5
   Evidence: PMID 12739169 Closed in the default model.

105. MAR06009
   2-hydroxybutyrate [cytosol] + formate [extracellular] -> 2-hydroxybutyrate [extracellular] + formate [cytosol]
   Genes: SLC16A8 or SLC16A6 or SLC16A7 or SLC16A3 or SLC16A1 or SLC16A4 or SLC16A5
   Evidence: PMID 12739169 Closed in the default model.

106. MAR06037
   formate [cytosol] + propanoate [extracellular] -> formate [extracellular] + propanoate [cytosol]
   Genes: SLC16A8 or SLC16A6 or SLC16A7 or SLC16A3 or SLC16A1 or SLC16A4 or SLC16A5
   Evidence: PMID 12739169 Closed in the default model.

107. MAR06038
   formate [extracellular] + L-lactate [cytosol] -> formate [cytosol] + L-lactate [extracellular]
   Genes: SLC16A8 or SLC16A6 or SLC16A7 or SLC16A3 or SLC16A1 or SLC16A4 or SLC16A5
   Evidence: PMID 12739169 Closed in the default model.

108. MAR06039
   butyrate [cytosol] + formate [extracellular] <-> butyrate [extracellular] + formate [cytosol]
   Genes: SLC16A8 or SLC16A6 or SLC16A7 or SLC16A3 or SLC16A1 or SLC16A4 or SLC16A5
   Evidence: PMID 12739169

109. MAR00155
   butyrate [extracellular] -> butyrate [cytosol]
   Genes: SLC27A6 or FABP3 or SLC27A1 or CD36 or SLC27A3 or FABP2 or FABP1 or FABP7 or FABP5 or SLC27A4 or FABP6 or FABP4 or FABP12 or FABP9 Closed in the default model.

110. MAR06019
   butyrate [cytosol] + pyruvate [extracellular] -> butyrate [extracellular] + pyruvate [cytosol]
   Genes: SLC16A8 or SLC16A6 or SLC16A7 or SLC16A3 or SLC16A1 or SLC16A4 or SLC16A5
   Evidence: PMID 12739169 Closed in the default model.

111. MAR06012
   2-hydroxybutyrate [cytosol] + butyrate [extracellular] -> 2-hydroxybutyrate [extracellular] + butyrate [cytosol]
   Genes: SLC16A8 or SLC16A6 or SLC16A7 or SLC16A3 or SLC16A1 or SLC16A4 or SLC16A5
   Evidence: PMID 12739169 Closed in the default model.

112. MAR06034
   acetate [cytosol] + butyrate [extracellular] <-> acetate [extracellular] + butyrate [cytosol]
   Genes: SLC16A8 or SLC16A6 or SLC16A7 or SLC16A3 or SLC16A1 or SLC16A4 or SLC16A5
   Evidence: PMID 12739169

113. MAR06033
   acetate [extracellular] + L-lactate [cytosol] -> acetate [cytosol] + L-lactate [extracellular]
   Genes: SLC16A8 or SLC16A6 or SLC16A7 or SLC16A3 or SLC16A1 or SLC16A4 or SLC16A5
   Evidence: PMID 12739169 Closed in the default model.

114. MAR06032
   acetate [cytosol] + propanoate [extracellular] -> acetate [extracellular] + propanoate [cytosol]
   Genes: SLC16A8 or SLC16A6 or SLC16A7 or SLC16A3 or SLC16A1 or SLC16A4 or SLC16A5
   Evidence: PMID 12739169 Closed in the default model.

115. MAR06035
   acetate [cytosol] + retinoate [extracellular] <-> acetate [extracellular] + retinoate [cytosol]
   Genes: SLC16A8 or SLC16A6 or SLC16A7 or SLC16A3 or SLC16A1 or SLC16A4 or SLC16A5
   Evidence: PMID 12739169

116. MAR06036
   (R)-3-hydroxybutanoate [cytosol] + acetate [extracellular] -> (R)-3-hydroxybutanoate [extracellular] + acetate [cytosol]
   Genes: SLC16A8 or SLC16A6 or SLC16A7 or SLC16A3 or SLC16A1 or SLC16A4 or SLC16A5
   Evidence: PMID 12739169 Closed in the default model.

117. MAR05292
   acetate [cytosol] -> acetate [mitochondria]
   Genes: SLC16A12 or SLC16A9 or SLC16A13
   Evidence: PMID 11004451, 911815 Closed in the default model.

118. Acetate Mitochondrial Transport via Proton Symport, EC 2.1.1.4
   acetate [cytosol] + H+ [cytosol] <-> acetate [mitochondria] + H+ [mitochondria]
   Evidence: PMID 10198029, 15755952

119. MAR09679
   acetate [peroxisome] <-> acetate [cytosol]

120. MAR08496
   acetate [cytosol] <-> acetate [Golgi apparatus]
   Genes: SLC16A12 or SLC16A9 or SLC16A13

121. MAR08721
   retinoate [cytosol] -> retinoate [extracellular] Closed in the default model.

122. MAR06013
   2-hydroxybutyrate [cytosol] + retinoate [extracellular] -> 2-hydroxybutyrate [extracellular] + retinoate [cytosol]
   Genes: SLC16A8 or SLC16A6 or SLC16A7 or SLC16A3 or SLC16A1 or SLC16A4 or SLC16A5
   Evidence: PMID 12739169 Closed in the default model.

123. MAR08722
   retinoate [cytosol] -> retinoate [endoplasmic reticulum]

124. MAR06028
   AKG [cytosol] + retinoate [extracellular] -> AKG [extracellular] + retinoate [cytosol]
   Genes: SLC16A8 or SLC16A6 or SLC16A7 or SLC16A3 or SLC16A1 or SLC16A4 or SLC16A5
   Evidence: PMID 12739169 Closed in the default model.

125. Transport of Kynurenic Acid
   AKG [cytosol] + 4-hydroxy-2-quinolinecarboxylic acid [extracellular] <-> 4-hydroxy-2-quinolinecarboxylic acid [cytosol] + AKG [extracellular]
   Genes: SLC22A8 or SLC22A6

126. Transport of 2-Oxoadipate by Alpha-Ketoglutarate Antiport, EC 3.1.1.4
   2-oxoadipate [cytosol] + AKG [extracellular] -> AKG [cytosol] + 2-oxoadipate [extracellular] Closed in the default model.

127. MAR06026
   AKG [cytosol] + L-lactate [extracellular] -> AKG [extracellular] + L-lactate [cytosol]
   Genes: SLC16A8 or SLC16A6 or SLC16A7 or SLC16A3 or SLC16A1 or SLC16A4 or SLC16A5
   Evidence: PMID 12739169 Closed in the default model.

128. Transport of Homovanillate by Oat3
   AKG [extracellular] + homovanillate [cytosol] <-> AKG [cytosol] + homovanillate [extracellular]
   Genes: SLC22A8
   Evidence: PMID 11967025, 12679720, 21865262

129. MAR06027
   AKG [cytosol] + butyrate [extracellular] -> AKG [extracellular] + butyrate [cytosol]
   Genes: SLC16A8 or SLC16A6 or SLC16A7 or SLC16A3 or SLC16A1 or SLC16A4 or SLC16A5
   Evidence: PMID 12739169 Closed in the default model.

130. Transport of 3-Hydroxy-Glutarate, Extracellular, Antiport
   AKG [extracellular] + 3-Hydroxy-Glutarate [cytosol] <-> AKG [cytosol] + 3-Hydroxy-Glutarate [extracellular]
   Genes: SLC22A8

131. MAR09623
   AKG [cytosol] + dehydroepiandrosterone sulfate [extracellular] -> AKG [extracellular] + dehydroepiandrosterone sulfate [cytosol]
   Genes: SLC22A7 or SLC22A11 Closed in the default model.

132. Transport of 2-Hydroxy-Glutarate, Extracellular, Antiport
   AKG [extracellular] + 2-Hydroxy-Glutarate [cytosol] -> AKG [cytosol] + 2-Hydroxy-Glutarate [extracellular]
   Genes: SLC22A8 Closed in the default model.

133. MAR09624
   AKG [cytosol] + estrone 3-sulfate [extracellular] -> AKG [extracellular] + estrone 3-sulfate [cytosol]
   Genes: SLC22A7 or SLC22A11 Closed in the default model.

134. Transport of Glutarate, Extracellular, Antiport
   AKG [extracellular] + Glutarate [cytosol] -> AKG [cytosol] + Glutarate [extracellular]
   Genes: SLC22A8 Closed in the default model.

135. MAR04851
   AKG [cytosol] + succinate [mitochondria] -> AKG [mitochondria] + succinate [cytosol]
   Genes: SLC25A10
   Evidence: PMID 14598172, 17173541, 18406340, 10585886, 4424886, 4441366, 5099217, 8329439 Closed in the default model.

136. MAR04852
   AKG [cytosol] + malate [mitochondria] <-> AKG [mitochondria] + malate [cytosol]
   Genes: SLC25A11
   Evidence: PMID 14598172, 17173541, 18406340, 10585886, 4424886, 4441366, 5099217, 8329439

137. MAR06286
   AKG [mitochondria] + citrate [cytosol] + H+ [cytosol] -> AKG [cytosol] + citrate [mitochondria] + H+ [mitochondria]
   Genes: SLC25A1
   Evidence: PMID 14598172 Closed in the default model.

138. MAR06330
   AKG [cytosol] + Pi [mitochondria] -> AKG [mitochondria] + Pi [cytosol]
   Genes: SLC25A10
   Evidence: PMID 14598172, 10585886, 4424886, 4441366, 5099217, 8329439 Closed in the default model.

139. MAR06289
   AKG [mitochondria] + H+ [cytosol] + isocitrate [cytosol] -> AKG [cytosol] + H+ [mitochondria] + isocitrate [mitochondria]
   Genes: SLC25A1
   Evidence: PMID 14598172 Closed in the default model.

140. MAR00713
   AKG [cytosol] + isocitrate [peroxisome] -> AKG [peroxisome] + isocitrate [cytosol]
   Genes: HIF1A
   Evidence: PMID 16919238, 14598172, 18406340, 8132483, 16919238, 17173541

141. MAR06290
   H+ [cytosol] + isocitrate [cytosol] + succinate [mitochondria] -> H+ [mitochondria] + isocitrate [mitochondria] + succinate [cytosol]
   Genes: SLC25A1
   Evidence: PMID 14598172 Closed in the default model.

142. MAR04972
   citrate [cytosol] + isocitrate [mitochondria] -> citrate [mitochondria] + isocitrate [cytosol]
   Genes: SLC25A1
   Evidence: PMID 14598172 Closed in the default model.

143. MAR04964
   citrate [mitochondria] + H+ [mitochondria] + malate [cytosol] -> citrate [cytosol] + H+ [cytosol] + malate [mitochondria]
   Genes: SLC25A1
   Evidence: PMID 14598172, 18406340, 8132483, 16919238, 17173541 Closed in the default model.

144. MAR06287
   citrate [cytosol] + H+ [cytosol] + succinate [mitochondria] -> citrate [mitochondria] + H+ [mitochondria] + succinate [cytosol]
   Genes: SLC25A1
   Evidence: PMID 14598172 Closed in the default model.

145. MAR04971
   citrate [mitochondria] + PEP [cytosol] -> citrate [cytosol] + PEP [mitochondria]
   Genes: SLC25A1
   Evidence: PMID 14598172 Closed in the default model.

146. MAR06288
   citrate [cytosol] + H+ [cytosol] + oxalate [mitochondria] -> citrate [mitochondria] + H+ [mitochondria] + oxalate [cytosol]
   Genes: SLC25A1
   Evidence: PMID 14598172 Closed in the default model.

147. MAR04957
   citrate [mitochondria] -> citrate [cytosol] Closed in the default model.

148. Citrate Transport, Mitochondrial, EC 4.2.1.56
   citrate [cytosol] + malate [mitochondria] -> citrate [mitochondria] + malate [cytosol]
   Genes: SLC25A1
   Evidence: PMID 14598172 Closed in the default model.

149. MAR06276
   cis-aconitate [cytosol] + citrate [mitochondria] -> cis-aconitate [mitochondria] + citrate [cytosol]
   Genes: SLC25A1
   Evidence: PMID 14598172 Closed in the default model.

150. MAR06298
   cis-aconitate [mitochondria] + PEP [cytosol] -> cis-aconitate [cytosol] + PEP [mitochondria]
   Genes: SLC25A1
   Evidence: PMID 14598172 Closed in the default model.

151. MAR06277
   cis-aconitate [cytosol] + isocitrate [mitochondria] -> cis-aconitate [mitochondria] + isocitrate [cytosol]
   Genes: SLC25A1
   Evidence: PMID 14598172 Closed in the default model.

152. Mitochondrial Carrier (Mc) Tcdb:2.A.29.7.2
   AKG [cytosol] + cis-aconitate [mitochondria] -> AKG [mitochondria] + cis-aconitate [cytosol]
   Genes: SLC25A1
   Evidence: PMID 14598172, 16919238, 17173541, 18406340, 8132483 Closed in the default model.

153. MAR06293
   AKG [mitochondria] + cis-aconitate [cytosol] + H+ [cytosol] -> AKG [cytosol] + cis-aconitate [mitochondria] + H+ [mitochondria]
   Genes: SLC25A1
   Evidence: PMID 14598172 Closed in the default model.

154. MAR07797
   AKG [cytosol] -> AKG [peroxisome] Closed in the default model.

155. Mitochondrial Carrier (Mc) Tcdb:2.A.29.7.2
   AKG [cytosol] + isocitrate [mitochondria] <-> AKG [mitochondria] + isocitrate [cytosol]
   Genes: SLC25A1
   Evidence: PMID 14598172, 16919238, 17173541, 18406340, 8132483

156. MAR06291
   H+ [cytosol] + isocitrate [cytosol] + malate [mitochondria] -> H+ [mitochondria] + isocitrate [mitochondria] + malate [cytosol]
   Genes: SLC25A1
   Evidence: PMID 14598172 Closed in the default model.

157. MAR06297
   isocitrate [mitochondria] + PEP [cytosol] <-> isocitrate [cytosol] + PEP [mitochondria]
   Genes: SLC25A1
   Evidence: PMID 14598172

158. MAR06292
   H+ [cytosol] + isocitrate [cytosol] + oxalate [mitochondria] -> H+ [mitochondria] + isocitrate [mitochondria] + oxalate [cytosol]
   Genes: SLC25A1
   Evidence: PMID 14598172 Closed in the default model.

159. Mitochondrial Carrier (Mc) Tcdb:2.A.29.7.2
   isocitrate [mitochondria] + malate [cytosol] -> isocitrate [cytosol] + malate [mitochondria]
   Genes: SLC25A1
   Evidence: PMID 14598172, 16919238, 17173541, 18406340, 8132483 Closed in the default model.

160. MAR06986
   isocitrate [cytosol] <-> isocitrate [peroxisome]

161. Transport of Isocitrate
   isocitrate [extracellular] <-> isocitrate [cytosol]

162. MAR03949
   malate [mitochondria] + OAA [cytosol] -> malate [cytosol] + OAA [mitochondria]

163. MAR04855
   fumarate [cytosol] + malate [mitochondria] <-> fumarate [mitochondria] + malate [cytosol]
   Genes: SLC25A11
   Evidence: PMID 14598172, 17173541, 18406340, 10585886, 4424886, 4441366, 5099217, 8329439

164. MAR04854
   fumarate [cytosol] + succinate [mitochondria] <-> fumarate [mitochondria] + succinate [cytosol]
   Genes: SLC25A10
   Evidence: PMID 14598172, 17173541, 18406340, 10585886, 4424886, 4441366, 5099217, 8329439

165. MAR04862
   Pi [mitochondria] + succinate [cytosol] -> Pi [cytosol] + succinate [mitochondria]
   Genes: SLC25A10
   Evidence: PMID 14598172, 10585886, 4424886, 4441366, 5099217, 8329439 Closed in the default model.

166. MAR04864
   succinate [cytosol] + sulfite [mitochondria] <-> succinate [mitochondria] + sulfite [cytosol]
   Genes: SLC25A10
   Evidence: PMID 14598172, 10585886, 4424886, 4441366, 5099217, 8329439

167. MAR06294
   cis-aconitate [cytosol] + H+ [cytosol] + succinate [mitochondria] -> cis-aconitate [mitochondria] + H+ [mitochondria] + succinate [cytosol]
   Genes: SLC25A1
   Evidence: PMID 14598172 Closed in the default model.

168. Mitochondrial Carrier (Mc) Tcdb:2.A.29.7.2
   cis-aconitate [mitochondria] + succinate [cytosol] -> cis-aconitate [cytosol] + succinate [mitochondria]
   Genes: SLC25A1
   Evidence: PMID 14598172, 16919238, 17173541, 18406340, 8132483 Closed in the default model.

169. MAR06295
   cis-aconitate [cytosol] + H+ [cytosol] + malate [mitochondria] -> cis-aconitate [mitochondria] + H+ [mitochondria] + malate [cytosol]
   Genes: SLC25A1
   Evidence: PMID 14598172 Closed in the default model.

170. Mitochondrial Carrier (Mc) Tcdb:2.A.29.7.2
   cis-aconitate [mitochondria] + malate [cytosol] -> cis-aconitate [cytosol] + malate [mitochondria]
   Genes: SLC25A1
   Evidence: PMID 14598172, 16919238, 17173541, 18406340, 8132483 Closed in the default model.

171. MAR06296
   cis-aconitate [cytosol] + H+ [cytosol] + oxalate [mitochondria] -> cis-aconitate [mitochondria] + H+ [mitochondria] + oxalate [cytosol]
   Genes: SLC25A1
   Evidence: PMID 14598172 Closed in the default model.